ecModel_batch (SysBioChalmers/EnzymeConstrained_humanModels): Glutathione metabolism
Organism: Homo sapiens
64 reactions and 24 genes.

1. (arm)
   2 GSH + H2O2 → pmet_HMR_4120  (extracellular)
   Genes: GPX7 or PRDX1 or PRDX6 or PRDX5 or GPX8 or PRDX3 or GPX4 or PRDX2 or GPX3 or GPX1

2. (No1)
   4.1459e-07 prot_Q96SL4 + pmet_HMR_4120 → GSSG + 2 H2O  (extracellular)
   Genes: GPX7

3. (No2)
   2.9026e-07 prot_Q06830 + pmet_HMR_4120 → GSSG + 2 H2O  (extracellular)
   Genes: PRDX1

4. (No3)
   2.9026e-07 prot_P30041 + pmet_HMR_4120 → GSSG + 2 H2O  (extracellular)
   Genes: PRDX6

5. (No4)
   2.9026e-07 prot_P30044 + pmet_HMR_4120 → GSSG + 2 H2O  (extracellular)
   Genes: PRDX5

6. (No5)
   4.1459e-07 prot_Q8TED1 + pmet_HMR_4120 → GSSG + 2 H2O  (extracellular)
   Genes: GPX8

7. (No6)
   2.9026e-07 prot_P30048 + pmet_HMR_4120 → GSSG + 2 H2O  (extracellular)
   Genes: PRDX3

8. (No7)
   3.0525e-06 prot_P36969 + pmet_HMR_4120 → GSSG + 2 H2O  (extracellular)
   Genes: GPX4

9. (No8)
   2.9026e-07 prot_P32119 + pmet_HMR_4120 → GSSG + 2 H2O  (extracellular)
   Genes: PRDX2

10. (No9)
   4.1459e-07 prot_P22352 + pmet_HMR_4120 → GSSG + 2 H2O  (extracellular)
   Genes: GPX3

11. (No10)
   4.1459e-07 prot_P07203 + pmet_HMR_4120 → GSSG + 2 H2O  (extracellular)
   Genes: GPX1

12. (arm)
   GSH + H2O → pmet_HMR_4176  (extracellular)
   Genes: GGT1 or GGT7

13. (No1)
   2.4155e-07 prot_P19440 + pmet_HMR_4176 → cys-gly + glutamate  (extracellular)
   Genes: GGT1

14. (arm)
   cys-gly + H2O → pmet_HMR_4329  (extracellular)
   Genes: LAP3 or NPEPPS or ANPEP

15. (No1)
   2.3481e-06 prot_P28838 + pmet_HMR_4329 → cysteine + glycine  (extracellular)
   Genes: LAP3

16. (No2)
   1.9701e-06 prot_P55786 + pmet_HMR_4329 → cysteine + glycine  (extracellular)
   Genes: NPEPPS

17. (No3)
   9.1676e-07 prot_P15144 + pmet_HMR_4329 → cysteine + glycine  (extracellular)
   Genes: ANPEP

18. (No2)
   2.4155e-07 prot_Q9UJ14 + pmet_HMR_4176 → cys-gly + glutamate  (extracellular)
   Genes: GGT7

19. (No1)
   GSSG [cytosol] + H+ [cytosol] + NADH [cytosol] + 1.3228e-06 prot_P00390 [extracellular] → 2 GSH [cytosol] + NAD+ [cytosol]
   Genes: GSR

20. (arm)
   2 GSH + H2O2 → pmet_HMR_4116  (cytosol)
   Genes: GPX7 or PRDX1 or PRDX6 or PRDX5 or GPX8 or PRDX3 or GPX4 or PRDX2 or GPX3 or GPX1

21. (No1)
   pmet_HMR_4116 [cytosol] + 4.1459e-07 prot_Q96SL4 [extracellular] → GSSG [cytosol] + 2 H2O [cytosol]
   Genes: GPX7

22. (No2)
   pmet_HMR_4116 [cytosol] + 2.9026e-07 prot_Q06830 [extracellular] → GSSG [cytosol] + 2 H2O [cytosol]
   Genes: PRDX1

23. (No3)
   2.9026e-07 prot_P30041 [extracellular] + pmet_HMR_4116 [cytosol] → GSSG [cytosol] + 2 H2O [cytosol]
   Genes: PRDX6

24. (No4)
   pmet_HMR_4116 [cytosol] + 2.9026e-07 prot_P30044 [extracellular] → GSSG [cytosol] + 2 H2O [cytosol]
   Genes: PRDX5

25. (No5)
   pmet_HMR_4116 [cytosol] + 4.1459e-07 prot_Q8TED1 [extracellular] → GSSG [cytosol] + 2 H2O [cytosol]
   Genes: GPX8

26. (No6)
   pmet_HMR_4116 [cytosol] + 2.9026e-07 prot_P30048 [extracellular] → GSSG [cytosol] + 2 H2O [cytosol]
   Genes: PRDX3

27. (No7)
   pmet_HMR_4116 [cytosol] + 3.0525e-06 prot_P36969 [extracellular] → GSSG [cytosol] + 2 H2O [cytosol]
   Genes: GPX4

28. (No8)
   pmet_HMR_4116 [cytosol] + 2.9026e-07 prot_P32119 [extracellular] → GSSG [cytosol] + 2 H2O [cytosol]
   Genes: PRDX2

29. (No9)
   pmet_HMR_4116 [cytosol] + 4.1459e-07 prot_P22352 [extracellular] → GSSG [cytosol] + 2 H2O [cytosol]
   Genes: GPX3

30. (No10)
   pmet_HMR_4116 [cytosol] + 4.1459e-07 prot_P07203 [extracellular] → GSSG [cytosol] + 2 H2O [cytosol]
   Genes: GPX1

31. (arm)
   GSH + H2O → pmet_HMR_4175  (cytosol)
   Genes: GGT1 or GGT7

32. (No1)
   pmet_HMR_4175 [cytosol] + 2.4155e-07 prot_P19440 [extracellular] → cys-gly [cytosol] + glutamate [cytosol]
   Genes: GGT1

33. (arm)
   cys-gly + H2O → pmet_HMR_4328  (cytosol)
   Genes: LAP3 or NPEPPS or ANPEP

34. (No1)
   pmet_HMR_4328 [cytosol] + 2.3481e-06 prot_P28838 [extracellular] → cysteine [cytosol] + glycine [cytosol]
   Genes: LAP3

35. (No1)
   ATP [cytosol] + cysteine [cytosol] + glutamate [cytosol] + 3.3875e-05 prot_P48506 [extracellular] + 3.3875e-05 prot_P48507 [extracellular] → ADP [cytosol] + gamma-glutamyl-cysteine [cytosol] + H+ [cytosol] + Pi [cytosol]
   Genes: GCLC and GCLM

36. (No1)
   ATP [cytosol] + gamma-glutamyl-cysteine [cytosol] + glycine [cytosol] + 1.7715e-05 prot_P48637 [extracellular] → ADP [cytosol] + GSH [cytosol] + H+ [cytosol] + Pi [cytosol]
   Genes: GSS

37. (arm)
   alanine + GSH → pmet_HMR_8769  (cytosol)
   Genes: GGT1 or GGT7

38. (No1)
   2.4155e-07 prot_P19440 [extracellular] + pmet_HMR_8769 [cytosol] → (5-L-glutamyl)-L-amino acid [extracellular] + cys-gly [extracellular]
   Genes: GGT1

39. (arm)
   (5-L-glutamyl)-L-amino acid → pmet_HMR_8770  (extracellular)
   Genes: GGCT or GGACT

40. (No1)
   1.5179e-05 prot_O75223 [extracellular] + pmet_HMR_8770 [extracellular] → 5-oxoproline [cytosol] + alanine [cytosol]
   Genes: GGCT

41. (No1)
   5-oxoproline [cytosol] + ATP [cytosol] + 2 H2O [cytosol] + 0.0023742 prot_O14841 [extracellular] → ADP [cytosol] + glutamate [cytosol] + H+ [cytosol] + Pi [cytosol]
   Genes: OPLAH

42. (No2)
   1.5179e-05 prot_Q9BVM4 [extracellular] + pmet_HMR_8770 [extracellular] → 5-oxoproline [cytosol] + alanine [cytosol]
   Genes: GGACT

43. (No2)
   2.4155e-07 prot_Q9UJ14 [extracellular] + pmet_HMR_8769 [cytosol] → (5-L-glutamyl)-L-amino acid [extracellular] + cys-gly [extracellular]
   Genes: GGT7

44. (arm)
   gamma-glutamyl-cysteine → pmet_HMR_4708  (cytosol)
   Genes: GGCT or GGACT

45. (No1)
   pmet_HMR_4708 [cytosol] + 1.5179e-05 prot_O75223 [extracellular] → 5-oxoproline [cytosol] + cysteine [cytosol]
   Genes: GGCT

46. (No2)
   pmet_HMR_4708 [cytosol] + 1.5179e-05 prot_Q9BVM4 [extracellular] → 5-oxoproline [cytosol] + cysteine [cytosol]
   Genes: GGACT

47. (No2)
   pmet_HMR_4328 [cytosol] + 1.9701e-06 prot_P55786 [extracellular] → cysteine [cytosol] + glycine [cytosol]
   Genes: NPEPPS

48. (No3)
   pmet_HMR_4328 [cytosol] + 9.1676e-07 prot_P15144 [extracellular] → cysteine [cytosol] + glycine [cytosol]
   Genes: ANPEP

49. (No2)
   pmet_HMR_4175 [cytosol] + 2.4155e-07 prot_Q9UJ14 [extracellular] → cys-gly [cytosol] + glutamate [cytosol]
   Genes: GGT7

50. (No1)
   GSSG [mitochondria] + H+ [mitochondria] + NADH [mitochondria] + 1.3228e-06 prot_P00390 [extracellular] → 2 GSH [mitochondria] + NAD+ [mitochondria]
   Genes: GSR

51. (arm)
   2 GSH + H2O2 → pmet_HMR_4121  (mitochondria)
   Genes: GPX7 or PRDX1 or PRDX6 or PRDX5 or GPX8 or PRDX3 or GPX4 or PRDX2 or GPX3 or GPX1

52. (No1)
   4.1459e-07 prot_Q96SL4 [extracellular] + pmet_HMR_4121 [mitochondria] → GSSG [mitochondria] + 2 H2O [mitochondria]
   Genes: GPX7

53. (No2)
   2.9026e-07 prot_Q06830 [extracellular] + pmet_HMR_4121 [mitochondria] → GSSG [mitochondria] + 2 H2O [mitochondria]
   Genes: PRDX1

54. (No3)
   2.9026e-07 prot_P30041 [extracellular] + pmet_HMR_4121 [mitochondria] → GSSG [mitochondria] + 2 H2O [mitochondria]
   Genes: PRDX6

55. (No4)
   2.9026e-07 prot_P30044 [extracellular] + pmet_HMR_4121 [mitochondria] → GSSG [mitochondria] + 2 H2O [mitochondria]
   Genes: PRDX5

56. (No5)
   4.1459e-07 prot_Q8TED1 [extracellular] + pmet_HMR_4121 [mitochondria] → GSSG [mitochondria] + 2 H2O [mitochondria]
   Genes: GPX8

57. (No6)
   2.9026e-07 prot_P30048 [extracellular] + pmet_HMR_4121 [mitochondria] → GSSG [mitochondria] + 2 H2O [mitochondria]
   Genes: PRDX3

58. (No7)
   3.0525e-06 prot_P36969 [extracellular] + pmet_HMR_4121 [mitochondria] → GSSG [mitochondria] + 2 H2O [mitochondria]
   Genes: GPX4

59. (No8)
   2.9026e-07 prot_P32119 [extracellular] + pmet_HMR_4121 [mitochondria] → GSSG [mitochondria] + 2 H2O [mitochondria]
   Genes: PRDX2

60. (No9)
   4.1459e-07 prot_P22352 [extracellular] + pmet_HMR_4121 [mitochondria] → GSSG [mitochondria] + 2 H2O [mitochondria]
   Genes: GPX3

61. (No10)
   4.1459e-07 prot_P07203 [extracellular] + pmet_HMR_4121 [mitochondria] → GSSG [mitochondria] + 2 H2O [mitochondria]
   Genes: GPX1

62. (No1)
   formylglutathione [cytosol] + H+ [cytosol] + NADH [cytosol] + 5.4466e-07 prot_P11766 [extracellular] → hydroxymethylglutathione [cytosol] + NAD+ [cytosol]
   Genes: ADH5

63. (reversible) (No1)
   hydroxymethylglutathione [cytosol] + NAD+ [cytosol] + 1.5288e-07 prot_P11766 [extracellular] → formylglutathione [cytosol] + H+ [cytosol] + NADH [cytosol]
   Genes: ADH5

64. (No1)
   formylglutathione [cytosol] + H2O [cytosol] + 4.9374e-08 prot_P10768 [extracellular] → formate [cytosol] + GSH [cytosol] + H+ [cytosol]
   Genes: ESD

Genes: GSR, OPLAH, ADH5, ESD, GPX7, PRDX1, PRDX6, PRDX5, GPX8, PRDX3, GPX4, PRDX2, GPX3, GPX1, GGT1, GGT7, GCLC, GCLM, GSS, LAP3, NPEPPS, ANPEP, GGCT, GGACT